GCF_009876375.1 (pascalaldo/bigg_models_data): Valine, leucine, and isoleucine metabolism
Organism: an organism or community that the file does not name
17 reactions and 15 genes.
The model file names no subsystems; reactions are grouped by the subsystem or pathway that their identifiers have in BiGG, VMH, KEGG or MetaCyc, so a group may be only a fragment of its pathway.

1. Dihydroxy-acid dehydratase (2,3-dihydroxy-3-methylbutanoate) (DHAD1), EC 4.2.1.9
   (R)-2,3-Dihydroxy-3-methylbutanoate → 3-Methyl-2-oxobutanoate + H2O  (cytosol)
   Genes: CLOINNGCF_009876375_15700

2. 2-isopropylmalate synthase (IPPS), EC 2.3.3.13
   3-Methyl-2-oxobutanoate + Acetyl-CoA + H2O → 3-Carboxy-3-hydroxy-4-methylpentanoate + CoA + H+  (cytosol)
   Genes: CLOINNGCF_009876375_17260

3. 2-isopropylmalate hydratase (IPPMIb), EC 4.2.1.33
   2-Isopropylmaleate + H2O ⇌ 3-Carboxy-3-hydroxy-4-methylpentanoate  (cytosol)
   Genes: CLOINNGCF_009876375_17250 and CLOINNGCF_009876375_17255

4. Valine transaminase (VALTA), EC 2.6.1.42, 2.6.1.6
   2-Oxoglutarate + L-Valine ⇌ 3-Methyl-2-oxobutanoate + L-Glutamate  (cytosol)
   Genes: CLOINNGCF_009876375_06165

5. Valine-pyruvate aminotransferase (VPAMTr), EC 2.6.1.66
   3-Methyl-2-oxobutanoate + L-Alanine ⇌ Pyruvate + L-Valine  (cytosol)
   Genes: CLOINNGCF_009876375_15640

6. 2-aceto-2-hydroxybutanoate synthase (ACHBS), EC 2.2.1.6
   2-Oxobutanoate + H+ + Pyruvate → (S)-2-Aceto-2-hydroxybutanoate + CO2  (cytosol)
   Genes: CLOINNGCF_009876375_10185 or CLOINNGCF_009876375_10190 or CLOINNGCF_009876375_15715 or (CLOINNGCF_009876375_10185 and CLOINNGCF_009876375_10190) or (CLOINNGCF_009876375_10190 and CLOINNGCF_009876375_15715)

7. Ketol-acid reductoisomerase (2-Acetolactate) (KARA2), EC 1.1.1.86
   (S)-2-Aceto-2-hydroxybutanoate + H+ + NADPH ⇌ (R)-2,3-Dihydroxy-3-methylpentanoate + NADP+  (cytosol)
   Genes: CLOINNGCF_009876375_15705

8. Dihydroxy-acid dehydratase (2,3-dihydroxy-3-methylpentanoate) (DHAD2), EC 4.2.1.9
   (R)-2,3-Dihydroxy-3-methylpentanoate → (S)-3-Methyl-2-oxopentanoate + H2O  (cytosol)
   Genes: CLOINNGCF_009876375_15700

9. Isoleucine transaminase (ILETA), EC 2.6.1.42
   2-Oxoglutarate + L-Isoleucine ⇌ (S)-3-Methyl-2-oxopentanoate + L-Glutamate  (cytosol)
   Genes: CLOINNGCF_009876375_06165

10. Leucine transaminase (LEUTA), EC 2.6.1.42, 2.6.1.6, 2.6.1.67
   2-Oxoglutarate + L-Leucine ⇌ 4-Methyl-2-oxopentanoate + L-Glutamate  (cytosol)
   Genes: CLOINNGCF_009876375_06165

11. Acetolactate synthase (ACLS), EC 2.2.1.6
   H+ + 2 Pyruvate → (S)-2-Acetolactate + CO2  (cytosol)
   Genes: CLOINNGCF_009876375_10185 or CLOINNGCF_009876375_10190 or CLOINNGCF_009876375_15715 or (CLOINNGCF_009876375_10185 and CLOINNGCF_009876375_10190)

12. Ketol-acid reductoisomerase (2,3-dihydroxy-3-methylbutanoate) (KARA1), EC 1.1.1.383, 1.1.1.86
   (R)-2,3-Dihydroxy-3-methylbutanoate + NADP+ ⇌ (S)-2-Acetolactate + H+ + NADPH  (cytosol)
   Genes: CLOINNGCF_009876375_15705

13. 3-isopropylmalate dehydrogenase (IPMD), EC 1.1.1.85
   3-Carboxy-2-hydroxy-4-methylpentanoate + NAD+ → 3-Carboxy-4-methyl-2-oxopentanoate + H+ + NADH  (cytosol)
   Genes: CLOINNGCF_009876375_03325 or CLOINNGCF_009876375_17245

14. 2-Oxo-4-methyl-3-carboxypentanoate decarboxylation (OMCDC), EC 1.1.1.85
   3-Carboxy-4-methyl-2-oxopentanoate + H+ → 4-Methyl-2-oxopentanoate + CO2  (cytosol)
   Genes: CLOINNGCF_009876375_03325 or CLOINNGCF_009876375_17245 (can also be spontaneous)

15. 3-isopropylmalate dehydratase (IPPMIa), EC 4.2.1.33
   3-Carboxy-2-hydroxy-4-methylpentanoate ⇌ 2-Isopropylmaleate + H2O  (cytosol)
   Genes: CLOINNGCF_009876375_17250 and CLOINNGCF_009876375_17255

16. MB2CFO
   FAD + 2-methylbutanoyl-CoA → Trans-2-Methylbut-2-enoyl-CoA + FADH2 + 4 H+  (cytosol)
   Genes: CLOINNGCF_009876375_21795

17. L-threonine deaminase (THRD_L), EC 4.3.1.19
   L-Threonine → 2-Oxobutanoate + Ammonium  (cytosol)
   Genes: CLOINNGCF_009876375_15720 or CLOINNGCF_009876375_19195